One subsystem of Path2Models BMID000000141371, a genome-scale metabolic model of Nitrosococcus watsoni (strain C-113): 39 reactions and 57 genes.
The model assigns no subsystems; reactions are grouped by the KEGG pathway of their KEGG reaction, so a group may be only a fragment of its pathway. Arrows are two-way because the pipeline did not curate directions.

- H2O + ectoine zwitterion ⇌ N(4)-acetyl-L-2,4-diaminobutyric acid zwitterion in the intracellular. Ectoine hydro-lyase (EC 4.2.1.108), encoded by Nwat_2003 or MetaCyc_GHXU_2043_MONOMER. KEGG R06979.
- H(+) + CoA + N(4)-acetyl-L-2,4-diaminobutyric acid zwitterion ⇌ acetyl-CoA(4-) + L-2,4-diazaniumylbutyrate in the intracellular. L-2,4-diaminobutyrate acetyltransferase (EC 2.3.1.178), encoded by Nwat_1571 or MetaCyc_GHXU_1606_MONOMER. KEGG R06978.
- 2-oxoglutarate + L-2,4-diazaniumylbutyrate ⇌ L-aspartate 4-semialdehyde + L-glutamate in the intracellular. L-2,4-diaminobutyrate:2-oxoglutarate 4-aminotransferase (EC 2.6.1.-, 2.6.1.76), encoded by Nwat_1572 or MetaCyc_GHXU_1607_MONOMER. KEGG R06977.
- H(+) + 4-phosphonato-L-aspartic acid(2-) + NADPH ⇌ L-aspartate 4-semialdehyde + NADP(+) + phosphate in the intracellular. L-Aspartate-4-semialdehyde:NADP+ oxidoreductase (phosphorylating) (EC 1.2.1.11), encoded by Nwat_2017 or MetaCyc_GHXU_2057_MONOMER. KEGG R02291.
- H(+) + NADH(2-) + L-aspartate 4-semialdehyde ⇌ L-homoserine zwitterion + NAD(+) in the intracellular. L-Homoserine:NAD+ oxidoreductase (EC 1.1.1.3), encoded by Nwat_0680. KEGG R01773.
- H(+) + L-aspartate 4-semialdehyde + NADPH ⇌ L-homoserine zwitterion + NADP(+) in the intracellular. L-homoserine:NADP+ oxidoreductase (EC 1.1.1.3), encoded by Nwat_0680 or MetaCyc_GHXU_692_MONOMER. KEGG R01775.
- H(+) + O-phosphonato-L-homoserine(2-) + ADP ⇌ ATP + L-homoserine zwitterion in the intracellular. ATP:L-homoserine O-phosphotransferase (EC 2.7.1.39), no gene assigned. KEGG R01771.
- H(+) + 3-hydroxypyruvate + NADPH ⇌ D-glycerate + NADP(+) in the intracellular. D-Glycerate:NADP+ 2-oxidoreductase (EC 1.1.1.79, 1.1.1.81, 1.1.1.92), encoded by Nwat_1067. KEGG R01392.
- H(+) + 3-phospho-D-glycerate + ADP ⇌ D-glycerate + ATP in the intracellular. ATP:(R)-glycerate 3-phosphotransferase (EC 2.7.1.31), encoded by Nwat_2605. KEGG R01514.
- H(+) + NADH(2-) + 3-hydroxypyruvate ⇌ D-glycerate + NAD(+) in the intracellular. D-Glycerate:NAD+ 2-oxidoreductase (EC 1.1.1.26, 1.1.1.29, 1.1.1.79, 1.1.1.81), encoded by Nwat_1067. KEGG R01388.
- H(+) + NADH(2-) + 3-phospho-hydroxypyruvate ⇌ 3-phospho-D-glycerate + NAD(+) in the intracellular. 3-Phospho-D-glycerate:NAD+ 2-oxidoreductase (EC 1.1.1.95), encoded by Nwat_0173 or MetaCyc_GHXU_175_MONOMER. KEGG R01513.
- 3-phospho-D-glycerate ⇌ 2-phospho-D-glycerate in the intracellular. 2-Phospho-D-glycerate 2,3-phosphomutase (EC 5.4.2.1, 5.4.2.4), encoded by Nwat_0029 or Nwat_1686 or Nwat_1727 or MetaCyc_GHXU_29_MONOMER or MetaCyc_GHXU_1873_MONOMER. KEGG R01518.
- H(+) + NADH(2-) + lipoylprotein ⇌ dihydrolipoylprotein + NAD(+) in the intracellular. dihydrolipoylprotein:NAD+ oxidoreductase (EC 1.8.1.4), encoded by Nwat_0097 or Nwat_0980 or Nwat_1144 or Nwat_2071. KEGG R03815.
- NH4(+) + dihydrolipoylprotein + (6R)-5,10-methylenetetrahydrofolate ⇌ (6S)-5,6,7,8-tetrahydrofolate + S(8)-aminomethyldihydrolipoylprotein in the intracellular. S-aminomethyldihydrolipoylprotein:(6S)-tetrahydrofolate aminomethyltransferase (ammonia-forming) (EC 2.1.2.10), encoded by Nwat_2590 or Nwat_1071. KEGG R04125.
- CO(2) + S(8)-aminomethyldihydrolipoylprotein ⇌ glycine + lipoylprotein in the intracellular. glycine:lipoylprotein oxidoreductase (decarboxylating and acceptor-aminomethylating) (EC 1.4.4.2), encoded by Nwat_0574 or Nwat_0775. KEGG R03425.
- L-serine + glyoxylate ⇌ glycine + 3-hydroxypyruvate in the intracellular. L-Serine:glyoxylate aminotransferase (EC 2.6.1.45), encoded by Nwat_0960 or Nwat_1071. KEGG R00588.
- glycine + acetaldehyde ⇌ L-allothreonine zwitterion in the intracellular. L-Allothreonine acetaldehyde-lyase (EC 4.1.2.48, 4.1.2.49, 4.1.2.5), encoded by Nwat_0512. KEGG R06171.
- (6R)-5,10-methylenetetrahydrofolate + H2O + glycine ⇌ L-serine + (6S)-5,6,7,8-tetrahydrofolate in the intracellular. 5,10-Methylenetetrahydrofolate:glycine hydroxymethyltransferase (EC 2.1.2.1), encoded by Nwat_1071 or Nwat_2590 or MetaCyc_GHXU_1095_MONOMER. KEGG R00945.
- pyruvate + L-serine ⇌ L-alanine zwitterion + 3-hydroxypyruvate in the intracellular. L-Serine:pyruvate aminotransferase (EC 2.6.1.51), encoded by Nwat_0960 or MetaCyc_GHXU_983_MONOMER. KEGG R00585.
- H2O + O-phospho-L-serine ⇌ L-serine + phosphate in the intracellular. O-phospho-L-serine phosphohydrolase (EC 3.1.3.2, 3.1.3.26, 3.1.3.3, 3.1.3.8), encoded by Nwat_0630 or MetaCyc_GHXU_642_MONOMER. KEGG R00582.
- NH4(+) + pyruvate ⇌ L-serine in the intracellular. L-serine ammonia-lyase (EC 4.2.1.13, 4.3.1.15, 4.3.1.17, 4.3.1.19), encoded by Nwat_0450. KEGG R00220.
- H(+) + CMP + 3-sn-phosphatidyl-L-serine ⇌ a CDP-diacylglycerol + L-serine in the intracellular. CDP-diacylglycerol:L-serine 3-phosphatidyltransferase (EC 2.7.8.8), encoded by Nwat_0617 or MetaCyc_GHXU_629_MONOMER. KEGG R01800.
- H2O + D-glyceraldehyde 3-phosphate + L-tryptophan zwitterion ⇌ L-serine + (1S,2R)-1-C-(indol-3-yl)glycerol 3-phosphate(2-) in the intracellular. L-serine hydro-lyase [adding 1-C-(indol-3-yl)glycerol 3-phosphate; L-tryptophan and glyceraldehyde-3-phosphate-forming] (EC 4.2.1.20), encoded by Nwat_2010 or Nwat_2011 or MetaCyc_GHXU_2051_MONOMER or MetaCyc_GHXU_2050_MONOMER. KEGG R02722.
- H2O + L-cystathionine dizwitterion ⇌ homocysteine zwitterion + L-serine in the intracellular. L-serine hydro-lyase (adding homocysteine; L-cystathionine-forming) (EC 4.2.1.22), encoded by MetaCyc_GHXU_2360_MONOMER. KEGG R01290.
- homocysteine zwitterion + betaine ⇌ N,N-dimethylglycine zwitterion + L-methionine zwitterion in the intracellular. Trimethylaminoacetate:L-homosysteine S-methyltransferase (EC 2.1.1.5), encoded by Nwat_1090 or Nwat_1377. KEGG R02821.
- glycine + acetaldehyde ⇌ L-threonine zwitterion in the intracellular. L-threonine acetaldehyde-lyase (glycine-forming) (EC 4.1.2.48, 4.1.2.5), encoded by Nwat_0512 or MetaCyc_GHXU_519_MONOMER. KEGG R00751.
- NH4(+) + 2-oxobutanoate ⇌ L-threonine zwitterion in the intracellular. L-threonine ammonia-lyase (2-oxobutanoate-forming) (EC 4.3.1.19), encoded by Nwat_0450 or MetaCyc_GHXU_457_MONOMER. KEGG R00996.
- O-phosphonato-L-homoserine(2-) + H2O ⇌ L-threonine zwitterion + phosphate in the intracellular. O-phospho-L-homoserine phosphate-lyase (adding water;L-threonine-forming) (EC 4.2.3.1, 4.2.99.2), encoded by Nwat_0681 or MetaCyc_GHXU_693_MONOMER. KEGG R01466.
- 2 H(+) + NADH(2-) + L-2-amino-3-oxobutanoate ⇌ L-threonine zwitterion + NAD(+) in the intracellular. L-threonine:NAD+ oxidoreductase (EC 1.1.1.103), encoded by MetaCyc_GHXU_1721_MONOMER. KEGG R01465.
- H2O + betaine aldehyde + NAD(+) ⇌ 2 H(+) + NADH(2-) + betaine in the intracellular. p-cumic alcohol:NAD+ oxidoreductase (EC 1.2.1.3, 1.2.1.8), encoded by MetaCyc_GHXU_1286_MONOMER. KEGG R02565.
- 2-oxoglutarate + glycine ⇌ glyoxylate + L-glutamate in the intracellular. Glycine:2-oxoglutarate aminotransferase (EC 2.6.1.4, 2.6.1.44), encoded by Nwat_0960. KEGG R00372.
- 2-oxoglutarate + O-phospho-L-serine ⇌ 3-phospho-hydroxypyruvate + L-glutamate in the intracellular. 3-Phosphoserine:2-oxoglutarate aminotransferase (EC 2.6.1.52), encoded by Nwat_0172 or MetaCyc_GHXU_174_MONOMER. KEGG R04173.
- H2O + 2 ferricytochrome c + glycine ⇌ 2 H(+) + NH4(+) + 2 ferrocytochrome c + glyoxylate in the intracellular. Glycine:ferricytochrome-c oxidoreductase (deaminating) (EC 1.4.2.1), encoded by Nwat_0960. KEGG R00364.
- H2O + glycine + dioxygen ⇌ NH4(+) + hydrogen peroxide + glyoxylate in the intracellular. glycine:oxygen oxidoreductase (deaminating) (EC 1.4.3.19, 1.4.3.3), encoded by Nwat_0960 or MetaCyc_GHXU_2143_MONOMER. KEGG R00366.
- NH4(+) + hydrogen peroxide + methylglyoxal ⇌ ammonioacetone + H2O + dioxygen in the intracellular. aminoacetone:oxygen oxidoreductase(deaminating) (EC 1.4.3.21, 1.4.3.4), no gene assigned. KEGG R02529.
- 2-oxoglutarate + ectoine zwitterion + dioxygen ⇌ 5-hydroxyectoine + CO(2) + succinate(2-) in the intracellular. R08050 (EC 1.14.11.-), encoded by Nwat_1573. KEGG R08050.
- H2O + L-cystathionine dizwitterion ⇌ NH4(+) + 2-oxobutanoate + L-cysteine zwitterion in the intracellular. L-cystathionine cysteine-lyase (deaminating; 2-oxobutanoate-forming) (EC 4.4.1.1), encoded by MetaCyc_GHXU_2312_MONOMER. KEGG R01001.
- ATP + L-aspartate(1-) ⇌ 4-phosphonato-L-aspartic acid(2-) + ADP in the intracellular. ATP:L-aspartate 4-phosphotransferase (EC 2.7.2.4), encoded by Nwat_0795 or Nwat_2002 or MetaCyc_GHXU_815_MONOMER. KEGG R00480.
- choline + an oxidized electron acceptor ⇌ AH2 + betaine aldehyde in the intracellular. choline:acceptor 1-oxidoreductase (EC 1.1.99.1), no gene assigned. KEGG R01025.

Genes: Nwat_0029, Nwat_1686, Nwat_1727, MetaCyc_GHXU_29_MONOMER, MetaCyc_GHXU_1873_MONOMER, Nwat_1573, Nwat_2003, MetaCyc_GHXU_2043_MONOMER, Nwat_1571, MetaCyc_GHXU_1606_MONOMER, Nwat_1572, MetaCyc_GHXU_1607_MONOMER, Nwat_2605, Nwat_0960, Nwat_1071, MetaCyc_GHXU_983_MONOMER, Nwat_0173, MetaCyc_GHXU_175_MONOMER, Nwat_1067, Nwat_0512, Nwat_0795, Nwat_2002, MetaCyc_GHXU_815_MONOMER, Nwat_0172, MetaCyc_GHXU_174_MONOMER, Nwat_0630, MetaCyc_GHXU_642_MONOMER, Nwat_2590, MetaCyc_GHXU_1095_MONOMER, Nwat_0450, MetaCyc_GHXU_457_MONOMER, MetaCyc_GHXU_519_MONOMER, Nwat_0681, MetaCyc_GHXU_693_MONOMER, Nwat_2017, MetaCyc_GHXU_2057_MONOMER, Nwat_0574, Nwat_0775, Nwat_0680, MetaCyc_GHXU_692_MONOMER, Nwat_0097, Nwat_0980, Nwat_1144, Nwat_2071, Nwat_0617, MetaCyc_GHXU_629_MONOMER, Nwat_2010, Nwat_2011, MetaCyc_GHXU_2051_MONOMER, MetaCyc_GHXU_2050_MONOMER, Nwat_1090, Nwat_1377, MetaCyc_GHXU_2143_MONOMER, MetaCyc_GHXU_1721_MONOMER, MetaCyc_GHXU_1286_MONOMER, MetaCyc_GHXU_2360_MONOMER, MetaCyc_GHXU_2312_MONOMER

Subsystem: Glycine, serine and threonine metabolism